One subsystem of BiGGr 316435_10, a genome-scale metabolic model of Escherichia coli Nissle 1917 (genome 316435.10): 9 reactions and 13 genes.
The model file names no subsystems; reactions are grouped by the subsystem or pathway that their identifiers have in BiGG, VMH, KEGG or MetaCyc, so a group may be only a fragment of its pathway.

- glycerone phosphate(2-) → methylglyoxal + phosphate in the cytosol. methylglyoxal synthase (EC 4.2.3.3), encoded by OOFGMAPI_00970.
- glutathionate(1-) + methylglyoxal → (R)-S-lactoylglutathionate(1-) in the cytosol. lactoylglutathione lyase (EC 4.4.1.5), encoded by OOFGMAPI_01761.
- H2O + (R)-S-lactoylglutathionate(1-) → glutathionate(1-) + hydron + (R)-lactate in the cytosol. hydroxyacylglutathione hydrolase (EC 3.1.2.6), encoded by OOFGMAPI_00223.
- hydron + methylglyoxal + NADPH(4-) → hydroxyacetone + NADP(3-) in the cytosol. aldose reductase (methylglyoxal) (EC 1.1.1, 1.1.1.-), encoded by OOFGMAPI_03328 or OOFGMAPI_00218 or OOFGMAPI_01900 or OOFGMAPI_03319 or ((OOFGMAPI_00373 and OOFGMAPI_00376) and OOFGMAPI_05050).
- hydron + methylglyoxal + NADPH(4-) → (S)-lactaldehyde + NADP(3-) in the cytosol. L-Lactaldehyde:NADP+ 1-oxidoreductase (EC 1.1.1.283, 1.2.1.49), no gene assigned.
- hydron + methylglyoxal + NADH(2-) → (R)-lactaldehyde + NAD(1-) in the cytosol. D-Lactaldehyde:NAD+ 1-oxidoreductase (EC 1.1.1.78, 1.1.1.79), encoded by OOFGMAPI_04383.
- hydron + methylglyoxal + NADH(2-) → hydroxyacetone + NAD(1-) in the cytosol. aldose reductase (methylglyoxal) (nadh), encoded by OOFGMAPI_01890.
- H2O + methylglyoxal → hydron + (R)-lactate in the cytosol. glyoxalase III (EC 4.2.1.130), encoded by OOFGMAPI_02133.
- ammonioacetone + H2O + dioxygen → hydrogen peroxide + methylglyoxal + ammonium in the cytosol. Aminoacetone:oxygen oxidoreductase(deaminating)(flavin-containing) (EC 1.4.3.21, 1.4.3.4, 1.4.3.6), no gene assigned.

Genes: OOFGMAPI_00970, OOFGMAPI_01761, OOFGMAPI_02133, OOFGMAPI_00223, OOFGMAPI_03328, OOFGMAPI_00218, OOFGMAPI_01900, OOFGMAPI_03319, OOFGMAPI_00373, OOFGMAPI_00376, OOFGMAPI_05050, OOFGMAPI_04383, OOFGMAPI_01890

Subsystem: Methylglyoxal Metabolism